Methionine and cysteine metabolism in Staphylococcus aureus subsp aureus CIG1612
Subsystem of AGORA2 Staphylococcus aureus subsp aureus CIG1612, a genome-scale metabolic model of Staphylococcus aureus subsp aureus CIG1612, version 2.01. It holds 19 reactions and 22 genes.

reaction | equation | compartment | EC | gene rule | PMID
Methyltransferase | 5 Methyltetrahydropteroyltri L glutamate + S-Adenosyl-L-homocysteine + proton <-> S-Adenosyl-L-methionine + Tetrahydropteroyltri L glutamate | cytosol | 2.1.1.- | DH51_RS08425 | -
S-adenosylhomocysteine nucleosidase reversible | S-Adenosyl-L-homocysteine + Water <-> Adenine + S-Ribosyl-L-homocysteine | cytosol | 3.2.2.9 | DH51_RS15240 and DH51_RS15240 | -
S-ribosylhomocysteine cleavage enzyme | S-Ribosyl-L-homocysteine -> 4,5-dihydroxy-2,3-pentanedione + L-homocysteine | cytosol | 4.4.1.21 | DH51_RS18110 | -
Cystathionine Beta-Synthase | L-homocysteine + L-serine -> L-cystathionine + Water | cytosol | 4.2.1.22 | 931448.3.1032_8.peg or 931448.3.1086_5.peg | -
Cystathionine G-Lyase | L-cystathionine + Water -> 2-Oxobutanoate + L-cysteine + Ammonium | cytosol | 4.4.1.1 | DH51_RS09030 | -
O-succinylhomoserine lyase (elimination), reversible | Water + O-Succinyl-L-homoserine <-> 2-Oxobutanoate + proton + Ammonium + Succinate | cytosol | 4.2.99.9 | DH51_RS08440 | -
O-succinylhomoserine lyase reversible | L-cysteine + O-Succinyl-L-homoserine <-> L-cystathionine + proton + Succinate | cytosol | 4.2.99.9 | DH51_RS08440 | -
cystathionine b-lyase | L-cystathionine + Water -> L-homocysteine + Ammonium + Pyruvate | cytosol | 4.4.1.8 | 931448.3.914_18.peg | -
Methionine Synthase | 5-Methyltetrahydrofolate + L-homocysteine -> proton + L-methionine + 5,6,7,8-Tetrahydrofolate | cytosol | 2.1.1.13 | - | -
Methionine Adenosyltransferase | ATP + Water + L-methionine -> S-Adenosyl-L-methionine + hydrogenphosphate + Diphosphate | cytosol | 2.5.1.6 | DH51_RS16225 | -
L-methionine-S-oxide reductase, reversible | L-Methionine Sulfoxide + Reduced thioredoxin <-> Water + L-methionine + Oxidized thioredoxin | cytosol | 1.8.4.13, 1.8.4.14 | DH51_RS06340 or DH51_RS14015 | -
cysteine synthase (Thiosulfate) | O-Acetyl-L-serine + Reduced thioredoxin + thiosulfate(2-) <-> Acetate + L-cysteine + proton + Sulfite + Oxidized thioredoxin | cytosol | 2.5.1.47 | DH51_RS09340 or DH51_RS06915 | -
Cysteine Desulfhydrase | L-cysteine + Water -> Hydrogen sulfide + Ammonium + Pyruvate | cytosol | 4.4.1.1 | DH51_RS09030 or DH51_RS08435 | -
cysteine synthase | O-Acetyl-L-serine + Hydrogen sulfide -> Acetate + L-cysteine + proton | cytosol | 2.5.1.47 | 931448.3.1032_8.peg or 931448.3.1086_5.peg | -
O-Acetyl-L-homoserine succinate-lyase (adding cysteine) | O-Acetyl-L-homoserine + L-cysteine -> Acetate + L-cystathionine + proton | cytosol | 2.5.1.48 | 931448.3.915.peg | -
5 methyltetrahydropteroyltriglutamate homocysteine S methyltransferase | 5 Methyltetrahydropteroyltri L glutamate + L-homocysteine -> L-methionine + Tetrahydropteroyltri L glutamate | cytosol | 2.1.1.14 | 931448.3.912_18.peg | -
homoserine O-trans-acetylase | Acetyl-CoA + L-homoserine <-> O-Acetyl-L-homoserine + Coenzyme A | cytosol | 2.3.1.31 | 931448.3.564.peg or 931448.3.565.peg | -
Serine acetyltransferase (EC 2.3.1.30) | Acetyl-CoA + L-serine -> O-Acetyl-L-serine + Coenzyme A | cytosol | 2.3.1.30 | 931448.3.1103_1.peg or 931448.3.1937_3.peg | -
L-Serine Ammonia-Lyase Ec:4.3.1.17 | L-serine -> Ammonium + Pyruvate | cytosol | 4.3.1.17 | DH51_RS05620 and DH51_RS05615 | -